# Glutathione metabolism - Salmonella enterica subsp. enterica serovar Typhi Ty21a
KEGG pathway sent00480
Organism: Salmonella enterica subsp. enterica serovar Typhi Ty21a (Prokaryotes > Bacteria > Enterobacteria > Salmonella)
Derived from the reference map by orthology, which does not show that the pathway is active here.
Class: Metabolism > Metabolism of other amino acids

[Glutathione biosynthesis, glutamate => glutathione (module M00118, complete in this genome)]
(1) L-Glutamate => gamma-L-Glutamyl-L-cysteine. ATP + L-Glutamate + L-Cysteine <=> ADP + Orthophosphate + gamma-L-Glutamyl-L-cysteine (R00894, EC 6.3.2.2). Catalysed by glutamate---cysteine ligase: TY21A_13765; glutamate---cysteine ligase / carboxylate-amine ligase: TY21A_11595.
(2) gamma-L-Glutamyl-L-cysteine => Glutathione. ATP + gamma-L-Glutamyl-L-cysteine + Glycine <=> ADP + Orthophosphate + Glutathione (R00497, EC 6.3.2.3). Catalysed by glutathione synthase: TY21A_15205.

[Further reactions]
* 5-Oxoproline => L-Glutamate. ATP + 5-Oxoproline + 2 H2O <=> ADP + Orthophosphate + L-Glutamate (R00251, EC 3.5.2.9). Catalysed by 5-oxoprolinase (ATP-hydrolysing) subunit A: TY21A_10975; 5-oxoprolinase (ATP-hydrolysing) subunit B: TY21A_10985; 5-oxoprolinase (ATP-hydrolysing) subunit C: TY21A_10980.
* NADPH + Glutathione disulfide => NADP+ + Glutathione. 2 Glutathione + NADP+ <=> Glutathione disulfide + NADPH + H+ (R00115, EC 1.8.1.7). Catalysed by glutathione reductase (NADPH): TY21A_19930.
* Glutathione => Glutathione disulfide. Hydrogen peroxide + 2 Glutathione <=> Glutathione disulfide + 2 H2O (R00274, EC 1.11.1.9). Catalysed by glutathione peroxidase: btuE (TY21A_06205).
* Glutathione => Cys-Gly + L-Glutamate. Glutathione + H2O <=> Cys-Gly + L-Glutamate (R00494, EC 3.4.19.13). Catalysed by gamma-glutamyltranspeptidase / glutathione hydrolase: ggt (TY21A_20190).
* Cys-Gly => Glycine + L-Cysteine. Cys-Gly + H2O <=> L-Cysteine + Glycine (R00899, EC 3.4.11.1, 3.4.11.2, 3.4.11.23, 3.4.13.-). Catalysed by leucyl aminopeptidase: TY21A_22960; aminopeptidase N: pepN (TY21A_09495); dipeptidase D: TY21A_12865; PepB aminopeptidase: TY21A_01630.
* Glutathione + L-Amino acid => (5-L-Glutamyl)-L-amino acid + Cys-Gly. Glutathione + L-Amino acid <=> Cys-Gly + (5-L-Glutamyl)-L-amino acid (R01262, EC 2.3.2.2). Catalysed by gamma-glutamyltranspeptidase / glutathione hydrolase: ggt.
* Spermidine + Glutathione => Glutathionylspermidine. ATP + Glutathione + Spermidine <=> ADP + Orthophosphate + Glutathionylspermidine (R01917, EC 6.3.1.8). Catalysed by glutathionylspermidine amidase/synthetase: TY21A_15460.
* Glutathionylspermidine => Spermidine + Glutathione. Glutathionylspermidine + H2O <=> Glutathione + Spermidine (R01918, EC 3.5.1.78). Catalysed by glutathionylspermidine amidase/synthetase: TY21A_15460.
* RX + Glutathione => R-S-Glutathione. RX + Glutathione <=> Halide + R-S-Glutathione (R03522, EC 2.5.1.18). Catalysed by glutathione S-transferase: TY21A_02625, TY21A_06690, TY21A_10325, TY21A_21210.
* R-S-Glutathione => R-S-Cysteinylglycine + L-Glutamate. R-S-Glutathione + H2O <=> R-S-Cysteinylglycine + L-Glutamate (R03916, EC 2.3.2.2). Catalysed by gamma-glutamyltranspeptidase / glutathione hydrolase: ggt.
* R-S-Cysteinylglycine => S-Substituted L-cysteine + Glycine. R-S-Cysteinylglycine + H2O <=> S-Substituted L-cysteine + Glycine (R04951, EC 3.4.11.1, 3.4.11.2, 3.4.11.23, 3.4.13.-). Catalysed by leucyl aminopeptidase: TY21A_22960; aminopeptidase N: pepN; dipeptidase D: TY21A_12865; PepB aminopeptidase: TY21A_01630.
* NADP+ => NADPH. Isocitrate + NADP+ <=> 2-Oxoglutarate + CO2 + NADPH + H+ (R00267, EC 1.1.1.42). Catalysed by isocitrate dehydrogenase: TY21A_08550.
* NADP+ => NADPH. 6-Phospho-D-gluconate + NADP+ <=> D-Ribulose 5-phosphate + CO2 + NADPH + H+ (R01528, EC 1.1.1.44). Catalysed by 6-phosphogluconate dehydrogenase: TY21A_04015.
* NADP+ => NADPH. beta-D-Glucose 6-phosphate + NADP+ <=> D-Glucono-1,5-lactone 6-phosphate + NADPH + H+ (R02736, EC 1.1.1.363, 1.1.1.49). Catalysed by glucose-6-phosphate 1-dehydrogenase: TY21A_05050.
* L-Ornithine => Putrescine. L-Ornithine <=> Putrescine + CO2 (R00670, EC 4.1.1.17). Catalysed by ornithine decarboxylase: TY21A_11050.
* Putrescine => Spermidine. S-Adenosylmethioninamine + Putrescine <=> 5'-Methylthioadenosine + Spermidine (R01920, EC 2.5.1.16). Catalysed by spermidine synthase: TY21A_00880.
* Cadaverine => Aminopropylcadaverine. S-Adenosylmethioninamine + Cadaverine <=> 5'-Methylthioadenosine + Aminopropylcadaverine (R08359, EC 2.5.1.16). Catalysed by spermidine synthase: TY21A_00880.

[Compounds on the reference map, across all species]
NADPH; NADP+; Acetyl-CoA; L-Glutamate; Glycine; Glutathione; Ascorbate; L-Ornithine; L-Cysteine; Glutathione disulfide; Putrescine; L-Amino acid; Spermidine; gamma-L-Glutamyl-L-cysteine; Spermine; RX; Cys-Gly; Cadaverine; 5-Oxoproline; Trypanothione; R-S-Glutathione; Trypanothione disulfide; Bis-gamma-glutamylcystine; (5-L-Glutamyl)-L-amino acid; Dehydroascorbate; S-Substituted L-cysteine; S-Substituted N-acetyl-L-cysteine; R-S-Cysteinylglycine; Glutathionylspermidine; Glutathionylspermine; Bis(glutathionyl)spermine; Bis(glutathionyl)spermine disulfide; Aminopropylcadaverine; Glutathionylaminopropylcadaverine; Homotrypanothione; Homotrypanothione disulfide; Tryparedoxin; Tryparedoxin disulfide

[Modules complete in this genome]
* Glutathione biosynthesis, glutamate => glutathione (M00118)

[Related pathways]
* Arginine biosynthesis; Alanine, aspartate and glutamate metabolism; Cysteine and methionine metabolism; Taurine and hypotaurine metabolism; Cyanoamino acid metabolism
